One subsystem of AGORA2 Salmonella enterica subsp enterica serovar Gallinarum str 9184, a genome-scale metabolic model of Salmonella enterica subsp enterica serovar Gallinarum str 9184, version 2.01: 16 reactions and 34 genes.

- (S)-propane-1,2-diol → H2O + Propanal in the cytosol. S Propane 1 2 diol dehydratase (EC 4.2.1.28), encoded by (SEEG9184_RS10185 or WP_001256921.1) or (SEEG9184_RS10175 or WP_001090814.1) or (SEEG9184_RS10180 or WP_000405052.1).
- 2-Hydroxybutyrate + NAD+ ⇌ 2-Oxobutanoate + H+ + NADH in the cytosol. 2-Hydroxybutyrate:NAD+ Oxidoreductase (EC 1.1.1.27), encoded by SEEG9184_RS00735.
- 2-Oxobutanoate + CoA → Formate + Propanoyl-CoA in the cytosol. 2-Oxobutanoate formate lyase (EC 2.3.1.54), encoded by (SEEG9184_RS16605 or SEEG9184_RS03185 or SEEG9184_RS16255 or SEEG9184_RS04575) or SEEG9184_RS04575.
- H2O + Oxaloacetate + Propanoyl-CoA → 2-methylcitrate(3-) + CoA + H+ in the cytosol. 2-Methylcitrate Synthase (EC 2.3.3.5), encoded by (WP_000132748.1 or SEEG9184_RS18950) or SEEG9184_RS22925.
- 2-methylcitrate(3-) → (Z)-but-2-ene-1,2,3-tricarboxylate + H2O in the cytosol. 2-methylcitrate dehydratase (EC 4.2.1.79), encoded by WP_001272701.1 or SEEG9184_RS18945.
- (Z)-but-2-ene-1,2,3-tricarboxylate + H2O → (2S,3R)-3-hydroxybutane-1,2,3-tricarboxylate in the cytosol. 2-methylisocitrate dehydratase (EC 4.2.1.99), no gene assigned.
- (2S,3R)-3-hydroxybutane-1,2,3-tricarboxylate ⇌ Pyruvate + Succinate in the cytosol. methylisocitrate lyase (EC 4.1.3.30), encoded by WP_000052230.1 or SEEG9184_RS18955.
- Malonyl-CoA + Pyruvate ⇌ Acetyl-CoA + Oxaloacetate in the cytosol. Malonyl CoA pyruvate carboxytransferase, encoded by SEEG9184_RS21705.
- (S)-methylmalonyl-CoA(5-) + Pyruvate ⇌ Oxaloacetate + Propanoyl-CoA in the cytosol. S 2 Methyl 3 oxopropanoyl CoA pyruvate carboxyltransferase, encoded by SEEG9184_RS21705.
- phosphate + Propanoyl-CoA → CoA + Propanoyl phosphate in the cytosol. Phosphate acetyltransferase (EC 2.3.1.8), encoded by WP_000086697.1 or WP_000582936.1 or SEEG9184_RS08745.
- ADP + Propanoyl phosphate ⇌ ATP + Propionate in the cytosol. Propionate kinase (EC 2.7.2.1), encoded by (SEEG9184_RS04570 or WP_000095689.1 or SEEG9184_RS08750) or SEEG9184_RS04570 or SEEG9184_RS04570.
- ATP + CoA + Propionate → ADP + phosphate + Propanoyl-CoA in the cytosol. Acetate Coenzyme A Ligase (ADP-Forming) (EC 6.2.1.13), encoded by (WP_000083871.1 or SEEG9184_RS22560) and (SEEG9184_RS18940 or WP_000010206.1).
- ATP + CoA + Propionate → AMP + Propanoyl-CoA + Diphosphate in the cytosol. Acetyl Coenzyme A Synthase (Propionate) (EC 6.2.1.17), encoded by WP_000010206.1 or SEEG9184_RS18940.
- 3-hydroxypropionate + NAD+ ⇌ H+ + 3-oxopropanoate + NADH in the cytosol. 3-Hydroxypropionate Dehydrogenase (EC 1.1.1.59), encoded by SEEG9184_RS12640.
- CoA + 3-oxopropanoate + NADP+ ⇌ H+ + Malonyl-CoA + NADPH in the cytosol. 3-Oxopropanoate:NADP+ oxidoreductase (decarboxylating, CoA-acetylating), encoded by WP_000799943.1 or SEEG9184_RS01550.
- Acetoacetate + ATP + CoA → Acetoacetyl-CoA + AMP + Diphosphate in the cytosol. Acetoacetyl Coenzyme A:Acetate Coa-Transferase (EC 6.2.1.16), encoded by (WP_001576028.1 or SEEG9184_RS14255) and unknown gene.

Subsystem: Propanoate metabolism